De Novo Triacylglycerol Biosynthesis TG(18:3(6Z,9Z,12Z)/16:1(9Z)/20:5(5Z,8Z,11Z,14Z,17Z)) (SMP0156907)

Organism: Bos taurus
Category: Metabolite Pathway / Metabolic
Propagated by homology from SMP0024520

Description:
A triglyceride (TG, triacylglycerol, TAG, or triacylglyceride) is an ester derived from glycerol and three fatty acids. Triglycerides are the main constituents of body fat in humans and other animals, as well as vegetable fat. They are also present in the blood to enable the bidirectional transference of adipose fat and blood glucose from the liver, and are a major component of human skin oils. (Wikipedia) De novo biosynthesis of triglycerides is also known as the phosphatidic acid pathway, and it is mainly associated with the liver and adipose tissue. All membrane-localized enzymes are coloured dark green in the image. First, dihydroxyacetone phosphate (or glycerone phosphate) from glycolysis is used by the cytosolic enzyme glycerol-3-phosphate dehydrogenase [NAD(+)] to synthesize sn-glycerol 3-phosphate. Second, the mitochondrial outer membrane enzyme glycerol-3-phosphate acyltransferase esterifies an acyl-group to the sn-1 position of sn-glycerol 3-phosphate to form 1-acyl-sn-glycerol 3-phosphate (lysophosphatidic acid or LPA). The next three steps are localized to the endoplasmic reticulum membrane. The enzyme 1-acyl-sn-glycerol-3-phosphate acyltransferase converts LPA into phosphatidic acid (1,2-diacyl-sn-glycerol 3-phosphate) by esterifying an acyl-group to the sn-2 position of the glycerol backbone. Next, magnesium-dependent phosphatidate phosphatase catalyzes the conversion of phosphatidic acid into diacylglycerol. Last, the enzyme diacylglycerol O-acyltransferase synthesizes triacylglycerol from diacylglycerol and a fatty acyl-CoA.

Reactions among these elements:
1. Dihydroxyacetone phosphate + NADH => Glycerol 3-phosphate + NAD; enzyme: Glycerol-3-phosphate dehydrogenase [NAD(+)], cytoplasmic (GPD1)
2. γ-Linolenoyl-CoA + Glycerol 3-phosphate => Coenzyme A + LysoPA(18:3(6Z,9Z,12Z)/0:0); enzyme: Glycerol-3-phosphate acyltransferase (GNPAT)
3. LysoPA(18:3(6Z,9Z,12Z)/0:0) + Palmitoleyl-CoA => Coenzyme A + PA(18:3(6Z,9Z,12Z)/16:1(9Z)); enzyme: 1-Acyl-sn-glycerol-3-phosphate acyltransferase
4. PA(18:3(6Z,9Z,12Z)/16:1(9Z)) + Water => DG(18:3(6Z,9Z,12Z)/16:1(9Z)/0:0) + Phosphate; enzyme: Phosphatidate phosphatase
5. DG(18:3(6Z,9Z,12Z)/16:1(9Z)/0:0) + Eicosapentaenoyl-CoA => TG(18:3(6Z,9Z,12Z)/16:1(9Z)/20:5(5Z,8Z,11Z,14Z,17Z)) + Coenzyme A; enzyme: Diacylglycerol O-acyltransferase

Proteins:
Glycerol-3-phosphate dehydrogenase [NAD(+)], cytoplasmic (GPD1, Q5EA88)

Metabolites:
Coenzyme A; DG(18:3(6Z,9Z,12Z)/16:1(9Z)/0:0); Dihydroxyacetone phosphate; Eicosapentaenoyl-CoA; Glycerol 3-phosphate; Hydrogen Ion; LysoPA(18:3(6Z,9Z,12Z)/0:0); NAD; NADH; PA(18:3(6Z,9Z,12Z)/16:1(9Z)); Palmitoleyl-CoA; Phosphate; TG(18:3(6Z,9Z,12Z)/16:1(9Z)/20:5(5Z,8Z,11Z,14Z,17Z)); Water; γ-Linolenoyl-CoA

References:
PMID 16305752, PMID 16276094, PMID 11860120, PMID 19393038, PMID 11827942, PMID 12077321